Path2Models BMID000000141029: Drug metabolism - other enzymes
Organism: Burkholderia pseudomallei (strain 1710b)
1 reaction and 1 gene.
The model assigns no subsystems; reactions are grouped by the KEGG pathway of their KEGG reaction, so a group may be only a fragment of its pathway. Arrows are two-way because the pipeline did not curate directions.

reaction | equation | compartment | EC | gene rule | PMID
MNXR7696_i: S-Adenosyl-L-methionine:thiopurine S-methyltransferase | H(+) + 6-methylthiopurine + S-adenosyl-L-homocysteine <=> purine-6-thiol + S-adenosyl-L-methionine | intracellular | 2.1.1.67 | MetaCyc_GBYB_849_MONOMER | -